A. niger genome-scale model (spabinger/memosys): Formation of saturated cytosolic fatty acids (Even numbers)
Organism: Saccharomyces cerevisiae
58 reactions.

1. Acetyl-CoA carboxylase (ACC) / biotin carboxylase, EC 6.4.1.2
   Acetyl coenzyme A + Carboxybiotin-carboxyl-carrier protein ⇌ Biotin-carboxyl-carrier protein + Malonyl coenzyme A  (cytoplasm)

2. Biotin carboxylase, EC 6.3.4.14
   ATP + Biotin-carboxyl-carrier protein + CO2 + H2O ⇌ ADP + Carboxybiotin-carboxyl-carrier protein + Orthophosphate  (cytoplasm)

3. Malonyl transferase, EC 2.3.1.39
   Acyl-carrier protein + Malonyl coenzyme A ⇌ CoA + Malonyl-[acyl-carrier protein]  (cytoplasm)

4. 3-oxoacyl-[acyl-carrier-protein] synthase, EC 2.3.1.41
   acetyl-[acp] + Malonyl-[acyl-carrier protein] → Acetoacetyl [acyl-carrier protein] + Acyl-carrier protein + CO2  (cytoplasm)

5. 3-oxoacyl-[acyl-carrier-protein] reductase, EC 1.1.1.100
   Acetoacetyl [acyl-carrier protein] + NADPH ⇌ 3-hydroxybutanoyl-[acyl-carrier protein] + NADP+  (cytoplasm)

6. 3-oxoacyl-[acyl-carrier-protein] reductase, EC 1.1.1.100
   Acetoacetyl [acyl-carrier protein] + NADPH ⇌ 3-hydroxybutanoyl-[acyl-carrier protein] + NADP+  (cytoplasm)

7. Fatty-acid synthase, EC 2.3.1.85
   3-hydroxybutanoyl-[acyl-carrier protein] ⇌ But-2-enoyl-[acyl-carrier protein] + H2O  (cytoplasm)

8. Enoyl-ACP reductase, EC 1.3.1.9
   But-2-enoyl-[acyl-carrier protein] + NADPH ⇌ Butanoyl-[acyl-carrier protein] + NADP+  (cytoplasm)

9. 3-oxoacyl-[acyl-carrier-protein] synthase, EC 2.3.1.41
   Butanoyl-[acyl-carrier protein] + Malonyl-[acyl-carrier protein] → Acyl-carrier protein + 3-oxohexanoyl-[acyl-carrier protein] + CO2  (cytoplasm)

10. 3-oxoacyl-[acyl-carrier-protein] reductase, EC 1.1.1.100
   3-oxohexanoyl-[acyl-carrier protein] + NADPH ⇌ 3-hydroxyhexanoyl-[acyl-carrier protein] + NADP+  (cytoplasm)

11. 3-oxoacyl-[acyl-carrier-protein] reductase, EC 1.1.1.100
   3-oxohexanoyl-[acyl-carrier protein] + NADPH ⇌ 3-hydroxyhexanoyl-[acyl-carrier protein] + NADP+  (cytoplasm)

12. Fatty-acid synthase, EC 2.3.1.85
   3-hydroxyhexanoyl-[acyl-carrier protein] ⇌ Hex-2-enoyl-[acyl-carrier protein] + H2O  (cytoplasm)

13. Enoyl-ACP reductase, EC 1.3.1.9
   Hex-2-enoyl-[acyl-carrier protein] + NADPH ⇌ Hexanoyl-[acyl-carrier protein] + NADP+  (cytoplasm)

14. 3-oxoacyl-[acyl-carrier-protein] synthase, EC 2.3.1.41
   Hexanoyl-[acyl-carrier protein] + Malonyl-[acyl-carrier protein] → Acyl-carrier protein + 3-oxooctanoyl-[acyl-carrier protein] + CO2  (cytoplasm)

15. 3-oxoacyl-[acyl-carrier-protein] reductase, EC 1.1.1.100
   3-oxooctanoyl-[acyl-carrier protein] + NADPH ⇌ 3-hydroxyoctanoyl-[acyl-carrier protein] + NADP+  (cytoplasm)

16. 3-oxoacyl-[acyl-carrier-protein] reductase, EC 1.1.1.100
   3-oxooctanoyl-[acyl-carrier protein] + NADPH ⇌ 3-hydroxyoctanoyl-[acyl-carrier protein] + NADP+  (cytoplasm)

17. Fatty-acid synthase, EC 2.3.1.85
   3-hydroxyoctanoyl-[acyl-carrier protein] ⇌ Oct-2-enoyl-[acyl-carrier protein] + H2O  (cytoplasm)

18. Enoyl-ACP reductase, EC 1.3.1.9
   Oct-2-enoyl-[acyl-carrier protein] + NADPH ⇌ Octanoyl-[acyl-carrier protein] + NADP+  (cytoplasm)

19. 3-oxoacyl-[acyl-carrier-protein] synthase, EC 2.3.1.41
   Octanoyl-[acyl-carrier protein] + Malonyl-[acyl-carrier protein] → Acyl-carrier protein + 3-oxodecanoyl-[acyl-carrier protein] + CO2  (cytoplasm)

20. 3-oxoacyl-[acyl-carrier-protein] reductase, EC 1.1.1.100
   3-oxodecanoyl-[acyl-carrier protein] + NADPH ⇌ 3-hydroxydecanoyl-[acyl-carrier protein] + NADP+  (cytoplasm)

21. 3-oxoacyl-[acyl-carrier-protein] reductase, EC 1.1.1.100
   3-oxodecanoyl-[acyl-carrier protein] + NADPH ⇌ 3-hydroxydecanoyl-[acyl-carrier protein] + NADP+  (cytoplasm)

22. Fatty-acid synthase, EC 2.3.1.85
   3-hydroxydecanoyl-[acyl-carrier protein] ⇌ Dec-2-enoyl-[acyl-carrier protein] + H2O  (cytoplasm)

23. Enoyl-ACP reductase, EC 1.3.1.9
   Dec-2-enoyl-[acyl-carrier protein] + NADPH ⇌ Decanoyl-[acyl-carrier protein] + NADP+  (cytoplasm)

24. 3-oxoacyl-[acyl-carrier-protein] synthase, EC 2.3.1.41
   Decanoyl-[acyl-carrier protein] + Malonyl-[acyl-carrier protein] → Acyl-carrier protein + 3-oxododecanoyl-[acyl-carrier protein] + CO2  (cytoplasm)

25. 3-oxoacyl-[acyl-carrier-protein] reductase, EC 1.1.1.100
   3-oxododecanoyl-[acyl-carrier protein] + NADPH ⇌ 3-hydroxydodecanoyl-[acyl-carrier protein] + NADP+  (cytoplasm)

26. 3-oxoacyl-[acyl-carrier-protein] reductase, EC 1.1.1.100
   3-oxododecanoyl-[acyl-carrier protein] + NADPH ⇌ 3-hydroxydodecanoyl-[acyl-carrier protein] + NADP+  (cytoplasm)

27. Fatty-acid synthase, EC 2.3.1.85
   3-hydroxydodecanoyl-[acyl-carrier protein] ⇌ Dodec-2-enoyl-[acyl-carrier protein] + H2O  (cytoplasm)

28. Enoyl-ACP reductase, EC 1.3.1.9
   Dodec-2-enoyl-[acyl-carrier protein] + NADPH ⇌ Dodecanoyl-[acyl-carrier protein] + NADP+  (cytoplasm)

29. 3-oxoacyl-[acyl-carrier-protein] synthase, EC 2.3.1.41
   Dodecanoyl-[acyl-carrier protein] + Malonyl-[acyl-carrier protein] → Acyl-carrier protein + 3-oxotetradecanoyl-[acyl-carrier protein] + CO2  (cytoplasm)

30. 3-oxoacyl-[acyl-carrier-protein] reductase, EC 1.1.1.100
   3-oxotetradecanoyl-[acyl-carrier protein] + NADPH ⇌ 3-hydroxytetradecanoyl-[acyl-carrier protein] + NADP+  (cytoplasm)

31. 3-oxoacyl-[acyl-carrier-protein] reductase, EC 1.1.1.100
   3-oxotetradecanoyl-[acyl-carrier protein] + NADPH ⇌ 3-hydroxytetradecanoyl-[acyl-carrier protein] + NADP+  (cytoplasm)

32. Long chain beta-hydroxypalmitoyl thioester dehydratase, EC 4.2.1.61
   3-hydroxytetradecanoyl-[acyl-carrier protein] ⇌ Tetradec-2-enoyl-[acyl-carrier protein] + H2O  (cytoplasm)

33. Enoyl-ACP reductase, EC 1.3.1.9
   Tetradec-2-enoyl-[acyl-carrier protein] + NADPH ⇌ Tetradecanoyl-[acyl-carrier protein] + NADP+  (cytoplasm)

34. 3-oxoacyl-[acyl-carrier-protein] synthase, EC 2.3.1.41
   Tetradecanoyl-[acyl-carrier protein] + Malonyl-[acyl-carrier protein] → Acyl-carrier protein + 3-oxohexadecanoyl-[acyl-carrier protein] + CO2  (cytoplasm)

35. 3-oxoacyl-[acyl-carrier-protein] reductase, EC 1.1.1.100
   3-oxohexadecanoyl-[acyl-carrier protein] + NADPH ⇌ 3-hydroxyhexadecanoyl-[acyl-carrier protein] + NADP+  (cytoplasm)

36. 3-oxoacyl-[acyl-carrier-protein] reductase, EC 1.1.1.100
   3-oxohexadecanoyl-[acyl-carrier protein] + NADPH ⇌ 3-hydroxyhexadecanoyl-[acyl-carrier protein] + NADP+  (cytoplasm)

37. Long chain beta-hydroxypalmitoyl thioester dehydratase, EC 4.2.1.61
   3-hydroxyhexadecanoyl-[acyl-carrier protein] ⇌ Hexadec-2-enoyl-[acyl-carrier protein] + H2O  (cytoplasm)

38. Enoyl-ACP reductase, EC 1.3.1.9
   Hexadec-2-enoyl-[acyl-carrier protein] + NADPH ⇌ Hexadecanoyl-[acyl-carrier protein] + NADP+  (cytoplasm)

39. 3-oxoacyl-[acyl-carrier-protein] synthase, EC 2.3.1.41
   Hexadecanoyl-[acyl-carrier protein] + Malonyl-[acyl-carrier protein] → Acyl-carrier protein + 3-oxooctadecanoyl-[acyl-carrier protein] + CO2  (cytoplasm)

40. 3-oxoacyl-[acyl-carrier-protein] reductase, EC 1.1.1.100
   3-oxooctadecanoyl-[acyl-carrier protein] + NADPH ⇌ 3-hydroxyoctadecanoyl-[acyl-carrier protein] + NADP+  (cytoplasm)

41. 3-oxoacyl-[acyl-carrier-protein] reductase, EC 1.1.1.100
   3-oxooctadecanoyl-[acyl-carrier protein] + NADPH ⇌ 3-hydroxyoctadecanoyl-[acyl-carrier protein] + NADP+  (cytoplasm)

42. Long chain beta-hydroxypalmitoyl thioester dehydratase, EC 4.2.1.61
   3-hydroxyoctadecanoyl-[acyl-carrier protein] ⇌ Octadec-2-enoyl-[acyl-carrier protein] + H2O  (cytoplasm)

43. Enoyl-ACP reductase, EC 1.3.1.9
   Octadec-2-enoyl-[acyl-carrier protein] + NADPH ⇌ Octadecanoyl-[acyl-carrier protein] + NADP+  (cytoplasm)

44. 3-oxoacyl-[acyl-carrier-protein] synthase, EC 2.3.1.41
   Octadecanoyl-[acyl-carrier protein] + Malonyl-[acyl-carrier protein] → Acyl-carrier protein + 3-oxoeicosanoyl-[acyl-carrier protein] + CO2  (cytoplasm)

45. 3-oxoacyl-[acyl-carrier-protein] reductase, EC 1.1.1.100
   3-oxoeicosanoyl-[acyl-carrier protein] + NADPH ⇌ 3-hydroxyeicosanoyl-[acyl-carrier protein] + NADP+  (cytoplasm)

46. 3-oxoacyl-[acyl-carrier-protein] reductase, EC 1.1.1.100
   3-oxoeicosanoyl-[acyl-carrier protein] + NADPH ⇌ 3-hydroxyeicosanoyl-[acyl-carrier protein] + NADP+  (cytoplasm)

47. Long chain beta-hydroxypalmitoyl thioester dehydratase, EC 4.2.1.61
   3-hydroxyeicosanoyl-[acyl-carrier protein] ⇌ Eicos-2-enoyl-[acyl-carrier protein] + H2O  (cytoplasm)

48. Enoyl-ACP reductase, EC 1.3.1.9
   Eicos-2-enoyl-[acyl-carrier protein] + NADPH ⇌ Eicosanoyl-[acyl-carrier protein] + NADP+  (cytoplasm)

49. [ACP]acetyltransferase, EC 2.3.1.38
   Acetyl coenzyme A + Acyl-carrier protein ⇌ acetyl-[acp] + CoA  (cytoplasm)

50. Fatty-acid synthase, EC 2.3.1.85
   acetyl-[acp] + Malonyl-[acyl-carrier protein] + 2 NADPH → Acyl-carrier protein + Butanoyl-[acyl-carrier protein] + CO2 + H2O + 2 NADP+  (cytoplasm)

51. Fatty-acid synthase, EC 2.3.1.85
   Butanoyl-[acyl-carrier protein] + Malonyl-[acyl-carrier protein] + 2 NADPH → Acyl-carrier protein + Hexanoyl-[acyl-carrier protein] + CO2 + H2O + 2 NADP+  (cytoplasm)

52. Fatty-acid synthase, EC 2.3.1.85
   Hexanoyl-[acyl-carrier protein] + Malonyl-[acyl-carrier protein] + 2 NADPH → Acyl-carrier protein + Octanoyl-[acyl-carrier protein] + CO2 + H2O + 2 NADP+  (cytoplasm)

53. Fatty-acid synthase, EC 2.3.1.85
   Octanoyl-[acyl-carrier protein] + Malonyl-[acyl-carrier protein] + 2 NADPH → Acyl-carrier protein + Decanoyl-[acyl-carrier protein] + CO2 + H2O + 2 NADP+  (cytoplasm)

54. Fatty-acid synthase, EC 2.3.1.85
   Decanoyl-[acyl-carrier protein] + Malonyl-[acyl-carrier protein] + 2 NADPH → Acyl-carrier protein + Dodecanoyl-[acyl-carrier protein] + CO2 + H2O + 2 NADP+  (cytoplasm)

55. Fatty-acid synthase, EC 2.3.1.85
   Dodecanoyl-[acyl-carrier protein] + Malonyl-[acyl-carrier protein] + 2 NADPH → Acyl-carrier protein + Tetradecanoyl-[acyl-carrier protein] + CO2 + H2O + 2 NADP+  (cytoplasm)

56. Fatty-acid synthase, EC 2.3.1.85
   Tetradecanoyl-[acyl-carrier protein] + Malonyl-[acyl-carrier protein] + 2 NADPH → Acyl-carrier protein + Hexadecanoyl-[acyl-carrier protein] + CO2 + H2O + 2 NADP+  (cytoplasm)

57. Fatty-acid synthase, EC 2.3.1.85
   Hexadecanoyl-[acyl-carrier protein] + Malonyl-[acyl-carrier protein] + 2 NADPH → Acyl-carrier protein + Octadecanoyl-[acyl-carrier protein] + CO2 + H2O + 2 NADP+  (cytoplasm)

58. Fatty-acid synthase, EC 2.3.1.85
   Octadecanoyl-[acyl-carrier protein] + Malonyl-[acyl-carrier protein] + 2 NADPH → Acyl-carrier protein + Eicosanoyl-[acyl-carrier protein] + CO2 + H2O + 2 NADP+  (cytoplasm)